Glutathione metabolism in an organism that the file does not name
Subsystem of ecMouseGEM (ecModels, model), a genome-scale metabolic model of an organism that the file does not name. It holds 76 reactions and 29 genes.

reaction | equation | compartment | EC | gene rule | PMID
arm_MA-R04120: (arm) | 2 GSH + H2O2 -> pmet_MA-R04120 | extracellular | - | Gpx1 or Gpx2 or Gpx3 or Gpx4 or Gpx5 or Gpx6 or Gpx7 or Gpx8 or Prdx1 or Prdx2 or Prdx3 or Prdx5 or Prdx6 | -
MA-R04120No1: (No1) | 4.1459e-07 prot_P11352 [cytosol] + pmet_MA-R04120 [extracellular] -> GSSG [extracellular] + 2 H2O [extracellular] | several | - | Gpx1 | -
MA-R04120No2: (No2) | 4.1459e-07 prot_Q9JHC0 [cytosol] + pmet_MA-R04120 [extracellular] -> GSSG [extracellular] + 2 H2O [extracellular] | several | - | Gpx2 | -
MA-R04120No3: (No3) | 4.1459e-07 prot_P46412 [cytosol] + pmet_MA-R04120 [extracellular] -> GSSG [extracellular] + 2 H2O [extracellular] | several | - | Gpx3 | -
MA-R04120No4: (No4) | 3.0525e-06 prot_O70325 [cytosol] + pmet_MA-R04120 [extracellular] -> GSSG [extracellular] + 2 H2O [extracellular] | several | - | Gpx4 | -
MA-R04120No5: (No5) | 4.1459e-07 prot_P21765 [cytosol] + pmet_MA-R04120 [extracellular] -> GSSG [extracellular] + 2 H2O [extracellular] | several | - | Gpx5 | -
MA-R04120No6: (No6) | 4.1459e-07 prot_Q91WR8 [cytosol] + pmet_MA-R04120 [extracellular] -> GSSG [extracellular] + 2 H2O [extracellular] | several | - | Gpx6 | -
MA-R04120No7: (No7) | 4.1459e-07 prot_Q99LJ6 [cytosol] + pmet_MA-R04120 [extracellular] -> GSSG [extracellular] + 2 H2O [extracellular] | several | - | Gpx7 | -
MA-R04120No8: (No8) | 4.1459e-07 prot_Q9D7B7 [cytosol] + pmet_MA-R04120 [extracellular] -> GSSG [extracellular] + 2 H2O [extracellular] | several | - | Gpx8 | -
MA-R04120No9: (No9) | 0.0027778 prot_P35700 [cytosol] + pmet_MA-R04120 [extracellular] -> GSSG [extracellular] + 2 H2O [extracellular] | several | - | Prdx1 | -
MA-R04120No10: (No10) | 0.0027778 prot_Q61171 [cytosol] + pmet_MA-R04120 [extracellular] -> GSSG [extracellular] + 2 H2O [extracellular] | several | - | Prdx2 | -
MA-R04120No11: (No11) | 0.0027778 prot_P20108 [cytosol] + pmet_MA-R04120 [extracellular] -> GSSG [extracellular] + 2 H2O [extracellular] | several | - | Prdx3 | -
MA-R04120No12: (No12) | 0.0027778 prot_P99029 [cytosol] + pmet_MA-R04120 [extracellular] -> GSSG [extracellular] + 2 H2O [extracellular] | several | - | Prdx5 | -
arm_MA-R04176: (arm) | GSH + H2O -> pmet_MA-R04176 | extracellular | - | Ggt1 or Ggt5 or Ggt6 or Ggt7 | -
MA-R04176No1: (No1) | 2.2222e-07 prot_Q60928 [cytosol] + pmet_MA-R04176 [extracellular] -> cys-gly [extracellular] + glutamate [extracellular] | several | - | Ggt1 | -
arm_MA-R04329: (arm) | cys-gly + H2O -> pmet_MA-R04329 | extracellular | - | Anpep or Lap3 or Npepps | -
MA-R04329No1: (No1) | 9.1676e-07 prot_P97449 [cytosol] + pmet_MA-R04329 [extracellular] -> cysteine [extracellular] + glycine [extracellular] | several | - | Anpep | -
MA-R04329No2: (No2) | 2.3481e-06 prot_Q9CPY7 [cytosol] + pmet_MA-R04329 [extracellular] -> cysteine [extracellular] + glycine [extracellular] | several | - | Lap3 | -
MA-R04329No3: (No3) | 1.9701e-06 prot_Q11011 [cytosol] + pmet_MA-R04329 [extracellular] -> cysteine [extracellular] + glycine [extracellular] | several | - | Npepps | -
MA-R04176No2: (No2) | 2.2222e-07 prot_Q9Z2A9 [cytosol] + pmet_MA-R04176 [extracellular] -> cys-gly [extracellular] + glutamate [extracellular] | several | - | Ggt5 | -
MA-R04176No3: (No3) | 2.2222e-07 prot_Q6PDE7 [cytosol] + pmet_MA-R04176 [extracellular] -> cys-gly [extracellular] + glutamate [extracellular] | several | - | Ggt6 | -
MA-R04176No4: (No4) | 2.2222e-07 prot_Q99JP7 [cytosol] + pmet_MA-R04176 [extracellular] -> cys-gly [extracellular] + glutamate [extracellular] | several | - | Ggt7 | -
MA-R03868No1: (No1) | GSSG + H+ + NADH + 1.3228e-06 prot_P47791 -> 2 GSH + NAD+ | cytosol | - | Gsr | -
arm_MA-R04116: (arm) | 2 GSH + H2O2 -> pmet_MA-R04116 | cytosol | - | Gpx1 or Gpx2 or Gpx3 or Gpx4 or Gpx5 or Gpx6 or Gpx7 or Gpx8 or Prdx1 or Prdx2 or Prdx3 or Prdx5 or Prdx6 | -
MA-R04116No1: (No1) | pmet_MA-R04116 + 4.1459e-07 prot_P11352 -> GSSG + 2 H2O | cytosol | - | Gpx1 | -
MA-R04116No2: (No2) | pmet_MA-R04116 + 4.1459e-07 prot_Q9JHC0 -> GSSG + 2 H2O | cytosol | - | Gpx2 | -
MA-R04116No3: (No3) | pmet_MA-R04116 + 4.1459e-07 prot_P46412 -> GSSG + 2 H2O | cytosol | - | Gpx3 | -
MA-R04116No4: (No4) | pmet_MA-R04116 + 3.0525e-06 prot_O70325 -> GSSG + 2 H2O | cytosol | - | Gpx4 | -
MA-R04116No5: (No5) | pmet_MA-R04116 + 4.1459e-07 prot_P21765 -> GSSG + 2 H2O | cytosol | - | Gpx5 | -
MA-R04116No6: (No6) | pmet_MA-R04116 + 4.1459e-07 prot_Q91WR8 -> GSSG + 2 H2O | cytosol | - | Gpx6 | -
MA-R04116No7: (No7) | pmet_MA-R04116 + 4.1459e-07 prot_Q99LJ6 -> GSSG + 2 H2O | cytosol | - | Gpx7 | -
MA-R04116No8: (No8) | pmet_MA-R04116 + 4.1459e-07 prot_Q9D7B7 -> GSSG + 2 H2O | cytosol | - | Gpx8 | -
MA-R04116No9: (No9) | pmet_MA-R04116 + 0.0027778 prot_P35700 -> GSSG + 2 H2O | cytosol | - | Prdx1 | -
MA-R04116No10: (No10) | pmet_MA-R04116 + 0.0027778 prot_Q61171 -> GSSG + 2 H2O | cytosol | - | Prdx2 | -
MA-R04116No11: (No11) | pmet_MA-R04116 + 0.0027778 prot_P20108 -> GSSG + 2 H2O | cytosol | - | Prdx3 | -
MA-R04116No12: (No12) | 0.0027778 prot_P99029 + pmet_MA-R04116 -> GSSG + 2 H2O | cytosol | - | Prdx5 | -
arm_MA-R04175: (arm) | GSH + H2O -> pmet_MA-R04175 | cytosol | - | Ggt1 or Ggt5 or Ggt6 or Ggt7 | -
MA-R04175No1: (No1) | 2.2222e-07 prot_Q60928 + pmet_MA-R04175 -> cys-gly + glutamate | cytosol | - | Ggt1 | -
arm_MA-R04328: (arm) | cys-gly + H2O -> pmet_MA-R04328 | cytosol | - | Anpep or Lap3 or Npepps | -
MA-R04328No1: (No1) | pmet_MA-R04328 + 9.1676e-07 prot_P97449 -> cysteine + glycine | cytosol | - | Anpep | -
MA-R04324No1: (No1) | ATP + cysteine + glutamate + 3.3875e-05 prot_O09172 + 3.3875e-05 prot_P97494 -> ADP + gamma-glutamyl-cysteine + H+ + Pi | cytosol | - | Gclc and Gclm | -
MA-R04326No1: (No1) | ATP + gamma-glutamyl-cysteine + glycine + 1.7715e-05 prot_P51855 -> ADP + GSH + H+ + Pi | cytosol | - | Gss | -
arm_MA-R08769: (arm) | alanine + GSH -> pmet_MA-R08769 | cytosol | - | Ggt1 or Ggt5 or Ggt6 or Ggt7 | -
MA-R08769No1: (No1) | 2.2222e-07 prot_Q60928 [cytosol] + pmet_MA-R08769 [cytosol] -> (5-L-glutamyl)-L-amino acid [extracellular] + cys-gly [extracellular] | several | - | Ggt1 | -
arm_MA-R08770: (arm) | (5-L-glutamyl)-L-amino acid -> pmet_MA-R08770 | extracellular | - | Ggact or Ggct | -
MA-R08770No1: (No1) | 7.3099e-07 prot_Q923B0 [cytosol] + pmet_MA-R08770 [extracellular] -> 5-oxoproline [cytosol] + alanine [cytosol] | several | - | Ggact | -
MA-R03889No1: (No1) | 5-oxoproline + ATP + 2 H2O + 0.0023742 prot_Q8K010 -> ADP + glutamate + H+ + Pi | cytosol | - | Oplah | -
MA-R08770No2: (No2) | 7.3099e-07 prot_Q9D7X8 [cytosol] + pmet_MA-R08770 [extracellular] -> 5-oxoproline [cytosol] + alanine [cytosol] | several | - | Ggct | -
MA-R08769No2: (No2) | 2.2222e-07 prot_Q9Z2A9 [cytosol] + pmet_MA-R08769 [cytosol] -> (5-L-glutamyl)-L-amino acid [extracellular] + cys-gly [extracellular] | several | - | Ggt5 | -
MA-R08769No3: (No3) | 2.2222e-07 prot_Q6PDE7 [cytosol] + pmet_MA-R08769 [cytosol] -> (5-L-glutamyl)-L-amino acid [extracellular] + cys-gly [extracellular] | several | - | Ggt6 | -
MA-R08769No4: (No4) | 2.2222e-07 prot_Q99JP7 [cytosol] + pmet_MA-R08769 [cytosol] -> (5-L-glutamyl)-L-amino acid [extracellular] + cys-gly [extracellular] | several | - | Ggt7 | -
arm_MA-R04708: (arm) | gamma-glutamyl-cysteine -> pmet_MA-R04708 | cytosol | - | Ggact or Ggct | -
MA-R04708No1: (No1) | 7.3099e-07 prot_Q923B0 + pmet_MA-R04708 -> 5-oxoproline + cysteine | cytosol | - | Ggact | -
MA-R04708No2: (No2) | 7.3099e-07 prot_Q9D7X8 + pmet_MA-R04708 -> 5-oxoproline + cysteine | cytosol | - | Ggct | -
MA-R04328No2: (No2) | pmet_MA-R04328 + 2.3481e-06 prot_Q9CPY7 -> cysteine + glycine | cytosol | - | Lap3 | -
MA-R04328No3: (No3) | pmet_MA-R04328 + 1.9701e-06 prot_Q11011 -> cysteine + glycine | cytosol | - | Npepps | -
MA-R04175No2: (No2) | 2.2222e-07 prot_Q9Z2A9 + pmet_MA-R04175 -> cys-gly + glutamate | cytosol | - | Ggt5 | -
MA-R04175No3: (No3) | 2.2222e-07 prot_Q6PDE7 + pmet_MA-R04175 -> cys-gly + glutamate | cytosol | - | Ggt6 | -
MA-R04175No4: (No4) | 2.2222e-07 prot_Q99JP7 + pmet_MA-R04175 -> cys-gly + glutamate | cytosol | - | Ggt7 | -
MA-R03869No1: (No1) | GSSG [mitochondria] + H+ [mitochondria] + NADH [mitochondria] + 1.3228e-06 prot_P47791 [cytosol] -> 2 GSH [mitochondria] + NAD+ [mitochondria] | several | - | Gsr | -
arm_MA-R04121: (arm) | 2 GSH + H2O2 -> pmet_MA-R04121 | mitochondria | - | Gpx1 or Gpx2 or Gpx3 or Gpx4 or Gpx5 or Gpx6 or Gpx7 or Gpx8 or Prdx1 or Prdx2 or Prdx3 or Prdx5 or Prdx6 | -
MA-R04121No1: (No1) | 4.1459e-07 prot_P11352 [cytosol] + pmet_MA-R04121 [mitochondria] -> GSSG [mitochondria] + 2 H2O [mitochondria] | several | - | Gpx1 | -
MA-R04121No2: (No2) | 4.1459e-07 prot_Q9JHC0 [cytosol] + pmet_MA-R04121 [mitochondria] -> GSSG [mitochondria] + 2 H2O [mitochondria] | several | - | Gpx2 | -
MA-R04121No3: (No3) | 4.1459e-07 prot_P46412 [cytosol] + pmet_MA-R04121 [mitochondria] -> GSSG [mitochondria] + 2 H2O [mitochondria] | several | - | Gpx3 | -
MA-R04121No4: (No4) | 3.0525e-06 prot_O70325 [cytosol] + pmet_MA-R04121 [mitochondria] -> GSSG [mitochondria] + 2 H2O [mitochondria] | several | - | Gpx4 | -
MA-R04121No5: (No5) | 4.1459e-07 prot_P21765 [cytosol] + pmet_MA-R04121 [mitochondria] -> GSSG [mitochondria] + 2 H2O [mitochondria] | several | - | Gpx5 | -
MA-R04121No6: (No6) | 4.1459e-07 prot_Q91WR8 [cytosol] + pmet_MA-R04121 [mitochondria] -> GSSG [mitochondria] + 2 H2O [mitochondria] | several | - | Gpx6 | -
MA-R04121No7: (No7) | 4.1459e-07 prot_Q99LJ6 [cytosol] + pmet_MA-R04121 [mitochondria] -> GSSG [mitochondria] + 2 H2O [mitochondria] | several | - | Gpx7 | -
MA-R04121No8: (No8) | 4.1459e-07 prot_Q9D7B7 [cytosol] + pmet_MA-R04121 [mitochondria] -> GSSG [mitochondria] + 2 H2O [mitochondria] | several | - | Gpx8 | -
MA-R04121No9: (No9) | 0.0027778 prot_P35700 [cytosol] + pmet_MA-R04121 [mitochondria] -> GSSG [mitochondria] + 2 H2O [mitochondria] | several | - | Prdx1 | -
MA-R04121No10: (No10) | 0.0027778 prot_Q61171 [cytosol] + pmet_MA-R04121 [mitochondria] -> GSSG [mitochondria] + 2 H2O [mitochondria] | several | - | Prdx2 | -
MA-R04121No11: (No11) | 0.0027778 prot_P20108 [cytosol] + pmet_MA-R04121 [mitochondria] -> GSSG [mitochondria] + 2 H2O [mitochondria] | several | - | Prdx3 | -
MA-R04121No12: (No12) | 0.0027778 prot_P99029 [cytosol] + pmet_MA-R04121 [mitochondria] -> GSSG [mitochondria] + 2 H2O [mitochondria] | several | - | Prdx5 | -
MA-R03933No1: (No1) | formylglutathione + H+ + NADH + 8.0515e-06 prot_P28474 -> hydroxymethylglutathione + NAD+ | cytosol | - | Adh5 | -
MA-R03933_REVNo1: (reversible) (No1) | hydroxymethylglutathione + NAD+ + 0.00011111 prot_P28474 -> formylglutathione + H+ + NADH | cytosol | - | Adh5 | -
MA-R03937No1: (No1) | formylglutathione + H2O + 6.1728e-07 prot_Q9R0P3 -> formate + GSH + H+ | cytosol | - | Esd | -